A KEGG organism pathway
Organism: Methylomonas sp. UP202 (Prokaryotes > Bacteria > other Gammaproteobacteria > Methylomonas)
The steps and any description are KEGG's general ones. This genome's genes are matched to them by orthology.
Only part of this genome's gene assignments is listed here.

Reaction sequence 1:
1. ADP => dADP. dADP + Thioredoxin disulfide + H2O <=> Thioredoxin + ADP (R02017, EC 1.17.4.1). Catalysed by ribonucleoside-diphosphate reductase alpha chain: QC632_02760, QC632_17115; ribonucleoside-diphosphate reductase beta chain: QC632_02755.
2. dADP <=> dATP. ATP + dADP <=> ADP + dATP (R01137, EC 2.7.4.6). Catalysed by nucleoside-diphosphate kinase: ndk (QC632_09675).
3. New starting compound: GDP => dGDP. dGDP + Thioredoxin disulfide + H2O <=> GDP + Thioredoxin (R02019, EC 1.17.4.1). Catalysed by ribonucleoside-diphosphate reductase alpha chain: QC632_02760, QC632_17115; ribonucleoside-diphosphate reductase beta chain: QC632_02755.
4. dGDP <=> dGTP. ATP + dGDP <=> ADP + dGTP (R01857, EC 2.7.4.6). Catalysed by nucleoside-diphosphate kinase: ndk.
5. New starting compound: CDP => dCDP. dCDP + Thioredoxin disulfide + H2O <=> Thioredoxin + CDP (R02024, EC 1.17.4.1). Catalysed by ribonucleoside-diphosphate reductase alpha chain: QC632_02760, QC632_17115; ribonucleoside-diphosphate reductase beta chain: QC632_02755.
6. dCDP <=> dCTP. ATP + dCDP <=> ADP + dCTP (R02326, EC 2.7.4.6). Catalysed by nucleoside-diphosphate kinase: ndk.
7. New starting compound: UDP <=> dUDP. dUDP + Thioredoxin disulfide + H2O <=> Thioredoxin + UDP (R02018, EC 1.17.4.1). Catalysed by ribonucleoside-diphosphate reductase alpha chain: QC632_02760, QC632_17115; ribonucleoside-diphosphate reductase beta chain: QC632_02755.
8. dUDP <=> dUTP. ATP + dUDP <=> ADP + dUTP (R02331, EC 2.7.4.6). Catalysed by nucleoside-diphosphate kinase: ndk.

Reaction sequence 2:
1. UDP <=> dUDP. Reaction R02018 (QC632_02760, QC632_17115, QC632_02755), as in step 7 of reaction sequence 1.
2. dUDP <=> dUTP. Reaction R02331 (ndk), as in step 8 of reaction sequence 1.
3. dUTP => dUMP. dUTP + H2O <=> dUMP + Diphosphate (R02100, EC 3.6.1.23). Catalysed by dUTP diphosphatase: dut (QC632_05845).
4. dUMP => dTMP. dUMP + 5,10-Methylenetetrahydrofolate <=> Dihydrofolate + dTMP (R02101, EC 2.1.1.45). Catalysed by thymidylate synthase: QC632_23720.
5. dTMP => dTDP. ATP + dTMP <=> ADP + dTDP (R02094, EC 2.7.4.9). Catalysed by dTMP kinase: tmk (QC632_15640).
6. dTDP <=> dTTP. ATP + dTDP <=> ADP + dTTP (R02093, EC 2.7.4.6). Catalysed by nucleoside-diphosphate kinase: ndk.

Reaction sequence 3:
1. IMP => Xanthosine 5'-phosphate. IMP + NAD+ + H2O <=> Xanthosine 5'-phosphate + NADH + H+ (R01130, EC 1.1.1.205). Catalysed by IMP dehydrogenase: guaB (QC632_00900).
2. Xanthosine 5'-phosphate => GMP. ATP + Xanthosine 5'-phosphate + Ammonia <=> AMP + Diphosphate + GMP (R01230, EC 6.3.5.2). Catalysed by GMP synthase (glutamine-hydrolysing): guaA (QC632_00890). Alternatively: ATP + Xanthosine 5'-phosphate + L-Glutamine + H2O <=> AMP + Diphosphate + GMP + L-Glutamate (R01231, EC 6.3.5.2). Catalysed by GMP synthase (glutamine-hydrolysing): guaA.
3. GMP <=> GDP. ATP + GMP <=> ADP + GDP (R00332, EC 2.7.4.8). Catalysed by guanylate kinase: gmk (QC632_24480).
4. GDP <=> GTP. ATP + GDP <=> ADP + GTP (R00330, EC 2.7.4.6). Catalysed by nucleoside-diphosphate kinase: ndk.

Reaction sequence 4:
1. UMP <=> UDP. ATP + UMP <=> ADP + UDP (R00158, EC 2.7.4.22). Catalysed by uridylate kinase: pyrH (QC632_13830).
2. UDP <=> UTP. ATP + UDP <=> ADP + UTP (R00156, EC 2.7.4.6). Catalysed by nucleoside-diphosphate kinase: ndk.
3. UTP => CTP. ATP + UTP + Ammonia <=> ADP + Orthophosphate + CTP (R00571, EC 6.3.4.2). Catalysed by CTP synthase: QC632_04970. Alternatively: ATP + UTP + L-Glutamine + H2O <=> ADP + Orthophosphate + CTP + L-Glutamate (R00573, EC 6.3.4.2). Catalysed by CTP synthase: QC632_04970.
4. CTP <=> CDP. ATP + CDP <=> ADP + CTP (R00570, EC 2.7.4.6). Catalysed by nucleoside-diphosphate kinase: ndk.

Reaction sequence 5:
1. IMP => N6-(1,2-Dicarboxyethyl)-AMP. GTP + IMP + L-Aspartate <=> GDP + Orthophosphate + N6-(1,2-Dicarboxyethyl)-AMP (R01135, EC 6.3.4.4). Catalysed by adenylosuccinate synthase: QC632_08945.
2. N6-(1,2-Dicarboxyethyl)-AMP => AMP. N6-(1,2-Dicarboxyethyl)-AMP <=> Fumarate + AMP (R01083, EC 4.3.2.2). Catalysed by adenylosuccinate lyase: purB (QC632_17695).
3. AMP <=> ADP. ATP + AMP <=> 2 ADP (R00127, EC 2.7.4.3). Catalysed by adenylate kinase: adk (QC632_02645).
4. ADP <=> ATP. ATP + NDP <=> ADP + Nucleoside triphosphate (R00331, EC 2.7.4.6). Catalysed by nucleoside-diphosphate kinase: ndk.

Reaction sequence 6 (genes listed for only part of it):
1. AMP => IMP. Reaction R00181.
2. IMP => Inosine. IMP + H2O <=> Inosine + Orthophosphate (R01126, EC 3.1.3.5, 3.1.3.-). Catalysed by 5'-nucleotidase: QC632_00840, QC632_19355; 5'/3'-nucleotidase: surE (QC632_03750); GMP/IMP 5'-nucleotidase: yrfG (QC632_00315).
3. From the substrate of step 1: AMP => Adenosine. AMP + H2O <=> Adenosine + Orthophosphate (R00183, EC 3.1.3.5). Catalysed by 5'-nucleotidase: QC632_00840, QC632_19355; 5'/3'-nucleotidase: surE.
4. Adenosine => Inosine. Adenosine + H2O <=> Inosine + Ammonia (R01560, EC 3.5.4.4). Catalysed by purine-nucleoside/S-methyl-5'-thioadenosine phosphorylase / adenosine deaminase: pgeF (QC632_22665).
5. Inosine <=> Hypoxanthine. Inosine + Orthophosphate <=> Hypoxanthine + alpha-D-Ribose 1-phosphate (R01863, EC 2.4.2.1). Catalysed by purine-nucleoside/S-methyl-5'-thioadenosine phosphorylase / adenosine deaminase: pgeF; purine/pyrimidine-nucleoside phosphorylase: QC632_06845.
6. Hypoxanthine => Xanthine. Reaction R01768 or R01769.
7. Xanthine => Urate. Reaction R02103 or R02107.

Reaction sequence 7 (genes listed for only part of it):
1. GMP => Guanosine. GMP + H2O <=> Guanosine + Orthophosphate (R01227, EC 3.1.3.5, 3.1.3.-). Catalysed by 5'-nucleotidase: QC632_00840, QC632_19355; 5'/3'-nucleotidase: surE; GMP/IMP 5'-nucleotidase: yrfG.
2. Guanosine <=> Guanine. Guanosine + Orthophosphate <=> Guanine + alpha-D-Ribose 1-phosphate (R02147, EC 2.4.2.1). Catalysed by purine-nucleoside/S-methyl-5'-thioadenosine phosphorylase / adenosine deaminase: pgeF; purine/pyrimidine-nucleoside phosphorylase: QC632_06845.
3. Guanine => Xanthine. Guanine + H2O <=> Xanthine + Ammonia (R01676, EC 3.5.4.3). Catalysed by guanine deaminase: QC632_05175.
4. Xanthine => Urate. Reaction R02103 or R02107.

Further reactions:
- Adenine <=> AMP. AMP + Diphosphate <=> Adenine + 5-Phospho-alpha-D-ribose 1-diphosphate (R00190, EC 2.4.2.7). Catalysed by adenine phosphoribosyltransferase: QC632_07195.
- Hypoxanthine => IMP. IMP + Diphosphate <=> Hypoxanthine + 5-Phospho-alpha-D-ribose 1-diphosphate (R01132, EC 2.4.2.8). Catalysed by hypoxanthine phosphoribosyltransferase: QC632_14000.
- dGMP => Deoxyguanosine. dGMP + H2O <=> Deoxyguanosine + Orthophosphate (R01968, EC 3.1.3.5, 3.1.3.89). Catalysed by 5'-nucleotidase: QC632_00840, QC632_19355; 5'/3'-nucleotidase: surE; 5'-deoxynucleotidase: yfbR (QC632_02810).
- Guanine => GMP. GMP + Diphosphate <=> Guanine + 5-Phospho-alpha-D-ribose 1-diphosphate (R01229, EC 2.4.2.8). Catalysed by hypoxanthine phosphoribosyltransferase: QC632_14000.
- dGMP <=> dGDP. ATP + dGMP <=> ADP + dGDP (R02090, EC 2.7.4.8). Catalysed by guanylate kinase: gmk.
- Cytosine => Uracil. Cytosine + H2O <=> Uracil + Ammonia (R00974, EC 3.5.4.1). Catalysed by cytosine/creatinine deaminase: QC632_23760.
- Uracil => UMP. UMP + Diphosphate <=> Uracil + 5-Phospho-alpha-D-ribose 1-diphosphate (R00966, EC 2.4.2.9). Catalysed by pyrimidine operon attenuation protein / uracil phosphoribosyltransferase: pyrR (QC632_00235).
- UMP => Uridine. UMP + H2O <=> Uridine + Orthophosphate (R00963, EC 3.1.3.5). Catalysed by 5'-nucleotidase: QC632_00840, QC632_19355; 5'/3'-nucleotidase: surE.
- Uridine <=> Uracil. Uridine + Orthophosphate <=> Uracil + alpha-D-Ribose 1-phosphate (R01876, EC 2.4.2.2). Catalysed by purine/pyrimidine-nucleoside phosphorylase: QC632_06845.
- CMP => Cytidine. CMP + H2O <=> Cytidine + Orthophosphate (R00511, EC 3.1.3.5). Catalysed by 5'-nucleotidase: QC632_00840, QC632_19355; 5'/3'-nucleotidase: surE.
- CMP <=> CDP. ATP + CMP <=> ADP + CDP (R00512, EC 2.7.4.25). Catalysed by CMP/dCMP kinase: cmk (QC632_11380).
- Cytidine <=> Cytosine. Cytidine + Orthophosphate <=> Cytosine + alpha-D-Ribose 1-phosphate (R02296, EC 2.4.2.2). Catalysed by purine/pyrimidine-nucleoside phosphorylase: QC632_06845.
- dUMP => dUDP. ATP + dUMP <=> ADP + dUDP (R02098, EC 2.7.4.9). Catalysed by dTMP kinase: tmk.
- dUMP => Deoxyuridine. dUMP + H2O <=> Deoxyuridine + Orthophosphate (R02102, EC 3.1.3.5, 3.1.3.89). Catalysed by 5'-nucleotidase: QC632_00840, QC632_19355; 5'/3'-nucleotidase: surE; 5'-deoxynucleotidase: yfbR.
- dCMP => Deoxycytidine. dCMP + H2O <=> Deoxycytidine + Orthophosphate (R01664, EC 3.1.3.5, 3.1.3.89). Catalysed by 5'-nucleotidase: QC632_00840, QC632_19355; 5'/3'-nucleotidase: surE; 5'-deoxynucleotidase: yfbR.
- dCMP <=> dCDP. ATP + dCMP <=> ADP + dCDP (R01665, EC 2.7.4.25). Catalysed by CMP/dCMP kinase: cmk.
- dCTP => dUTP. dCTP + H2O <=> dUTP + Ammonia (R02325, EC 3.5.4.13). Catalysed by dCTP deaminase: dcd (QC632_21395).
- dTMP => Thymidine. dTMP + H2O <=> Thymidine + Orthophosphate (R01569, EC 3.1.3.5, 3.1.3.89). Catalysed by 5'-nucleotidase: QC632_00840, QC632_19355; 5'/3'-nucleotidase: surE; 5'-deoxynucleotidase: yfbR.
- Thymidine <=> Thymine. Thymidine + Orthophosphate <=> Thymine + 2-Deoxy-D-ribose 1-phosphate (R01570, EC 2.4.2.2). Catalysed by purine/pyrimidine-nucleoside phosphorylase: QC632_06845.
- dTTP => dTMP. dTTP + H2O <=> dTMP + Diphosphate (R11323, EC 3.6.1.9). Catalysed by nucleoside triphosphate diphosphatase: mazG (QC632_03140).
- Adenosine <=> AMP. ATP + Adenosine <=> ADP + AMP (R00185, EC 2.7.1.20). Catalysed by adenosine kinase: QC632_03135.
- Adenosine <=> Adenine. Adenosine + Orthophosphate <=> Adenine + alpha-D-Ribose 1-phosphate (R01561, EC 2.4.2.1). Catalysed by purine-nucleoside/S-methyl-5'-thioadenosine phosphorylase / adenosine deaminase: pgeF; purine/pyrimidine-nucleoside phosphorylase: QC632_06845.
- Xanthine => Xanthosine 5'-phosphate. Xanthosine 5'-phosphate + Diphosphate <=> Xanthine + 5-Phospho-alpha-D-ribose 1-diphosphate (R02142, EC 2.4.2.8). Catalysed by hypoxanthine phosphoribosyltransferase: QC632_14000.
- Xanthosine 5'-phosphate => Xanthosine. Xanthosine 5'-phosphate + H2O <=> Xanthosine + Orthophosphate (R02719, EC 3.1.3.5). Catalysed by 5'-nucleotidase: QC632_00840, QC632_19355; 5'/3'-nucleotidase: surE.
- Xanthosine <=> Xanthine. Xanthosine + Orthophosphate <=> Xanthine + alpha-D-Ribose 1-phosphate (R02297, EC 2.4.2.1). Catalysed by purine/pyrimidine-nucleoside phosphorylase: QC632_06845.
- ATP => AMP. ATP + H2O <=> AMP + Diphosphate (R00087, EC 3.6.1.9). Catalysed by nucleoside triphosphate diphosphatase: mazG.
- GTP => GMP. GTP + H2O <=> GMP + Diphosphate (R00426, EC 3.6.1.9). Catalysed by nucleoside triphosphate diphosphatase: mazG.
- UTP => UMP. UTP + H2O <=> UMP + Diphosphate (R00662, EC 3.6.1.9). Catalysed by nucleoside triphosphate diphosphatase: mazG.
- CTP => CMP. CTP + H2O <=> CMP + Diphosphate (R00515, EC 3.6.1.9). Catalysed by nucleoside triphosphate diphosphatase: mazG.
- XTP => Xanthosine 5'-phosphate. XTP + H2O <=> Xanthosine 5'-phosphate + Diphosphate (R02720, EC 3.6.1.66). Catalysed by XTP/dITP diphosphohydrolase: rdgB (QC632_01415).
- dIDP <=> dITP. ATP + dIDP <=> ADP + dITP (R03530, EC 2.7.4.6). Catalysed by nucleoside-diphosphate kinase: ndk.
- dITP => 2'-Deoxyinosine 5'-phosphate. dITP + H2O <=> 2'-Deoxyinosine 5'-phosphate + Diphosphate (R03531, EC 3.6.1.66). Catalysed by XTP/dITP diphosphohydrolase: rdgB.
- 2'-Deoxyinosine 5'-phosphate => Deoxyinosine. 2'-Deoxyinosine 5'-phosphate + H2O <=> Deoxyinosine + Orthophosphate (R12958, EC 3.1.3.5, 3.1.3.89). Catalysed by 5'-nucleotidase: QC632_00840, QC632_19355; 5'/3'-nucleotidase: surE; 5'-deoxynucleotidase: yfbR.
- IDP <=> ITP. ATP + IDP <=> ADP + ITP (R00722, EC 2.7.4.6). Catalysed by nucleoside-diphosphate kinase: ndk.
- dAMP <=> dADP. ATP + dAMP <=> ADP + dADP (R01547, EC 2.7.4.3). Catalysed by adenylate kinase: adk.
- dAMP => Deoxyadenosine. dAMP + H2O <=> Deoxyadenosine + Orthophosphate (R02088, EC 3.1.3.5, 3.1.3.89). Catalysed by 5'-nucleotidase: QC632_00840, QC632_19355; 5'/3'-nucleotidase: surE; 5'-deoxynucleotidase: yfbR.

The pathway described above: Nucleotide metabolism - Methylomonas sp. UP202
KEGG pathway meup01232
Class: Pathway map

Modules complete in this genome:
- Adenine ribonucleotide biosynthesis, IMP => ADP,ATP (M00049)
- Guanine ribonucleotide biosynthesis, IMP => GDP,GTP (M00050)
- Pyrimidine ribonucleotide biosynthesis, UMP => UDP/UTP,CDP/CTP (M00052)
- Deoxyribonucleotide biosynthesis, ADP/GDP/CDP/UDP => dATP/dGTP/dCTP/dUTP (M00053)
- Pyrimidine deoxyribonucleotide biosynthesis, UDP => dTTP (M00938)
